KBase model GCF_001025175.1: Pyrimidine metabolism
Organism: Bifidobacterium breve DSM 20213 = JCM 1192
30 reactions and 27 genes.
The model file names no subsystems; reactions are grouped by the subsystem or pathway that their identifiers have in BiGG, VMH, KEGG or MetaCyc, so a group may be only a fragment of its pathway.

reaction | equation | compartment | EC | gene rule | PMID
2'-Deoxycytidine 5'-monophosphate phosphohydrolase | H2O + dCMP -> Phosphate + Deoxycytidine | cytosol | 3.1.3.-, 3.1.3.5 | BBBR_RS07130 | -
Deoxycytidine aminohydrolase | H2O + H+ + Deoxycytidine -> NH3 + Deoxyuridine | cytosol | 3.5.4.14, 3.5.4.5 | BBBR_RS04290 | -
Cytosine aminohydrolase | H2O + H+ + Cytosine -> NH3 + Uracil | cytosol | 3.5.4.1 | BBBR_RS07155 | -
uracil hydro-lyase (adding D-ribose 5-phosphate;pseudouridine-5'-phosphate-forming) | Uracil + ribose-5-phosphate -> H2O + Pseudouridine 5'-phosphate | cytosol | 3.2.-.-, 4.2.1.70 | (truA [BBBR_RS08210] and BBBR_RS08165) or (BBBR_RS04925 and BBBR_RS02295 and BBBR_RS06895) | -
UMP:diphosphate phospho-alpha-D-ribosyltransferase | Uracil + PRPP -> PPi + H+ + UMP | cytosol | 2.4.2.9 | upp [BBBR_RS09100] | -
Uridine 5'-monophosphate phosphohydrolase | H2O + UMP -> Phosphate + Uridine | cytosol | 3.1.3.5 | BBBR_RS07130 | -
Orotidine-5'-phosphate:diphosphate phospho-alpha-D-ribosyl-transferase | PRPP + Orotate -> PPi + H+ + Orotidylic acid | cytosol | 2.4.2.10 | pyrE [BBBR_RS04670] | -
orotidine-5'-phosphate carboxy-lyase (UMP-forming) | H+ + Orotidylic acid -> CO2 + UMP | cytosol | 4.1.1.23 | pyrF [BBBR_RS04655] and pyrF [BBBR_RS02920] | -
(S)-Dihydroorotate amidohydrolase | H2O + S-Dihydroorotate <-> H+ + N-Carbamoyl-L-aspartate | cytosol | 3.5.2.3 | BBBR_RS04650 | -
Cytidine-5'-monophosphate phosphohydrolase | H2O + CMP -> Phosphate + Cytidine | cytosol | 3.1.3.5, 3.1.3.91 | BBBR_RS07130 | -
Cytidine aminohydrolase | H2O + H+ + Cytidine -> NH3 + Uridine | cytosol | 3.5.4.5 | BBBR_RS04290 | -
5-Methylcytosine aminohydrolase | H2O + H+ + 5-Methylcytosine -> NH3 + Thymine | cytosol | 3.5.4.1 | BBBR_RS07155 | -
hydrogen-carbonate:L-glutamine amido-ligase (ADP-forming, carbamate-phosphorylating) | H2O + 2 ATP + L-Glutamine + H2CO3 -> 2 ADP + Phosphate + L-Glutamate + 2 H+ + Carbamoylphosphate | cytosol | 6.3.5.5 | carB [BBBR_RS02915] and carA [BBBR_RS02910] and istA [BBBR_RS03710] | -
Carbamoyl-phosphate:L-aspartate carbamoyltransferase | L-Aspartate + Carbamoylphosphate -> Phosphate + H+ + N-Carbamoyl-L-aspartate | cytosol | 2.1.3.2 | pyrB [BBBR_RS04640] or BBBR_RS04645 | -
CTP diphosphohydrolase (diphosphate-forming) | PPi + CMP + 2 H+ -> H2O + CTP | cytosol | 3.6.1.-, 3.6.1.65, 3.6.1.8 | - | -
2'-Deoxyuridine 5'-triphosphate:oxydized-thioredoxin 2'-oxidoreductase | CTP + trdrd -> H2O + dCTP + trdox | cytosol | 1.17.4.2 | nrdD [BBBR_RS07535] | -
dCTP aminohydrolase | H2O + H+ + dCTP -> NH3 + dUTP | cytosol | 3.5.4.13 | dcd [BBBR_RS09565] | -
dUTP nucleotidohydrolase | H2O + dUTP -> PPi + 2 H+ + dUMP | cytosol | 3.6.1.19, 3.6.1.23 | dut [BBBR_RS05890] | -
2'-Deoxyuridine 5'-monophosphate phosphohydrolase | H2O + dUMP -> Phosphate + Deoxyuridine | cytosol | 3.1.3.5 | BBBR_RS07130 | -
5,10-Methylenetetrahydrofolate:dUMP C-methyltransferase | 5-10-Methylenetetrahydrofolate + dUMP -> dTMP + Dihydrofolate | cytosol | 2.1.1.45 | BBBR_RS07950 | -
Thymidylate 5'-phosphohydrolase | H2O + dTMP -> Phosphate + Thymidine | cytosol | 3.1.3.35, 3.1.3.5 | BBBR_RS07130 | -
ATP:dTMP phosphotransferase | ATP + H+ + dTMP <-> ADP + dTDP | cytosol | 2.7.4.12, 2.7.4.13, 2.7.4.9 | tmk [BBBR_RS00790] | -
NADPH:oxidized-thioredoxin oxidoreductase | NADPH + H+ + trdox <-> NADP + trdrd | cytosol | 1.6.4.5, 1.8.1.9 | BBBR_RS09820 | -
2'-Deoxyuridine 5'-triphosphate:oxydized-thioredoxin 2'-oxidoreductase | UTP + trdrd -> H2O + dUTP + trdox | cytosol | 1.17.4.2 | nrdD [BBBR_RS07535] | -
2'-Deoxycytidine diphosphate:oxidized-thioredoxin 2'-oxidoreductase | CDP + trdrd -> H2O + dCDP + trdox | cytosol | 1.17.4.1 | nrdE [BBBR_RS09715] and nrdI [BBBR_RS09720] and nrdF [BBBR_RS09710] | -
2'-Deoxyuridine 5'-diphosphate:oxidized-thioredoxin 2'-oxidoreductase | UDP + trdrd -> H2O + dUDP + trdox | cytosol | 1.17.4.1 | nrdE [BBBR_RS09715] and nrdI [BBBR_RS09720] and nrdF [BBBR_RS09710] | -
UTP:ammonia ligase(ADP-forming) | ATP + NH3 + UTP <-> ADP + Phosphate + CTP + 2 H+ | cytosol | 6.3.4.2 | BBBR_RS04370 | -
CTP aminohydrolase | H2O + CTP + H+ -> NH3 + UTP | cytosol | 3.5.4.13 | dcd [BBBR_RS09565] | -
UTP:L-glutamine amido-ligase (ADP-forming) | H2O + ATP + L-Glutamine + UTP -> ADP + Phosphate + L-Glutamate + CTP + 2 H+ | cytosol | 6.3.4.2 | BBBR_RS04370 | -
ATP:UDP phosphotransferase | ATP + UDP -> ADP + UTP | cytosol | 2.7.4.6 | - | -